# Biosynthesis of secondary metabolites - Chlamydia trachomatis L1/440/LN
KEGG pathway ctll01110
Organism: Chlamydia trachomatis L1/440/LN (Prokaryotes > Bacteria > Chlamydiota > Chlamydia)
Derived from the reference map by orthology, which does not show that the pathway is active here.
Class: Pathway map

[Heme biosynthesis, plants and bacteria, glutamate => heme (module M00121, complete in this genome)]
(1) L-Glutamate <=> L-Glutamyl-tRNA(Glu). tRNA(Glu) + L-Glutamate + ATP <=> L-Glutamyl-tRNA(Glu) + Diphosphate + AMP (R05578, EC 6.1.1.17). Catalysed by glutamyl-tRNA synthetase: L1440_00468.
(2) L-Glutamyl-tRNA(Glu) <=> (S)-4-Amino-5-oxopentanoate. L-Glutamyl-tRNA(Glu) + NADPH + H+ <=> (S)-4-Amino-5-oxopentanoate + tRNA(Glu) + NADP+ (R04109, EC 1.2.1.70). Catalysed by glutamyl-tRNA reductase: L1440_00700.
(3) (S)-4-Amino-5-oxopentanoate <=> 5-Aminolevulinate. 5-Aminolevulinate <=> (S)-4-Amino-5-oxopentanoate (R02272, EC 5.4.3.8). Catalysed by glutamate-1-semialdehyde 2,1-aminomutase: L1440_00215.
(4) 5-Aminolevulinate <=> Porphobilinogen. 2 5-Aminolevulinate <=> Porphobilinogen + 2 H2O (R00036, EC 4.2.1.24). Catalysed by porphobilinogen synthase: L1440_00668.
(5) Porphobilinogen <=> Hydroxymethylbilane. 4 Porphobilinogen + H2O <=> Hydroxymethylbilane + 4 Ammonia (R00084, EC 2.5.1.61). Catalysed by hydroxymethylbilane synthase: L1440_00306.
(6) Hydroxymethylbilane <=> Uroporphyrinogen III. Hydroxymethylbilane <=> Uroporphyrinogen III + H2O (R03165, EC 4.2.1.75). Catalysed by uroporphyrinogen-III synthase: L1440_00455.
(7) Uroporphyrinogen III <=> Coproporphyrinogen III. Uroporphyrinogen III <=> Coproporphyrinogen III + 4 CO2 (R03197, EC 4.1.1.37). Catalysed by uroporphyrinogen decarboxylase: L1440_00795.
(8) Coproporphyrinogen III <=> Protoporphyrinogen IX. Coproporphyrinogen III + 2 S-Adenosyl-L-methionine <=> Protoporphyrinogen IX + 2 CO2 + 2 L-Methionine + 2 5'-Deoxyadenosine (R06895, EC 1.3.98.3). Catalysed by oxygen-independent coproporphyrinogen III oxidase: L1440_00794.
(9) Protoporphyrinogen IX <=> Protoporphyrin. Protoporphyrinogen IX + 3 Oxygen <=> Protoporphyrin + 3 Hydrogen peroxide (R03222, EC 1.3.3.4). Catalysed by protoporphyrinogen/coproporphyrinogen III oxidase: L1440_00793.
(10) Protoporphyrin <=> Heme. Protoporphyrin + Fe2+ <=> Heme + 2 H+ (R00310, EC 4.98.1.1). Catalysed by protoporphyrin/coproporphyrin ferrochelatase: L1440_00513.

[Shikimate pathway, phosphoenolpyruvate + erythrose-4P => chorismate (module M00022, complete in this genome)]
(1) Phosphoenolpyruvate + D-Erythrose 4-phosphate <=> 2-Dehydro-3-deoxy-D-arabino-heptonate 7-phosphate. Phosphoenolpyruvate + D-Erythrose 4-phosphate + H2O <=> 2-Dehydro-3-deoxy-D-arabino-heptonate 7-phosphate + Orthophosphate (R01826, EC 2.5.1.54). Catalysed by 3-deoxy-7-phosphoheptulonate synthase: L1440_00398.
(2) 2-Dehydro-3-deoxy-D-arabino-heptonate 7-phosphate <=> 3-Dehydroquinate. 2-Dehydro-3-deoxy-D-arabino-heptonate 7-phosphate <=> 3-Dehydroquinate + Orthophosphate (R03083, EC 4.2.3.4). Catalysed by 3-dehydroquinate synthase: L1440_00385.
(3) 3-Dehydroquinate <=> 3-Dehydroshikimate. 3-Dehydroquinate <=> 3-Dehydroshikimate + H2O (R03084, EC 4.2.1.10). Catalysed by 3-dehydroquinate dehydratase / shikimate dehydrogenase: L1440_00386.
(4) 3-Dehydroshikimate <=> Shikimate. Shikimate + NADP+ <=> 3-Dehydroshikimate + NADPH + H+ (R02413, EC 1.1.1.25). Catalysed by 3-dehydroquinate dehydratase / shikimate dehydrogenase: L1440_00386.
(5) Shikimate <=> Shikimate 3-phosphate. ATP + Shikimate <=> ADP + Shikimate 3-phosphate (R02412, EC 2.7.1.71). Catalysed by shikimate kinase: L1440_00383.
(6) Shikimate 3-phosphate <=> 5-O-(1-Carboxyvinyl)-3-phosphoshikimate. Phosphoenolpyruvate + Shikimate 3-phosphate <=> Orthophosphate + 5-O-(1-Carboxyvinyl)-3-phosphoshikimate (R03460, EC 2.5.1.19). Catalysed by 3-phosphoshikimate 1-carboxyvinyltransferase: L1440_00382.
(7) 5-O-(1-Carboxyvinyl)-3-phosphoshikimate <=> Chorismate. 5-O-(1-Carboxyvinyl)-3-phosphoshikimate <=> Chorismate + Orthophosphate (R01714, EC 4.2.3.5). Catalysed by chorismate synthase: L1440_00384.

[Riboflavin biosynthesis, plants and bacteria, GTP => riboflavin/FMN/FAD (module M00125, partly present)]
(1) GTP <=> 2,5-Diamino-6-(5-phospho-D-ribosylamino)pyrimidin-4(3H)-one. GTP + 4 H2O <=> Formate + 2,5-Diamino-6-(5-phospho-D-ribosylamino)pyrimidin-4(3H)-one + 2 Orthophosphate (R00425, EC 3.5.4.25). Catalysed by 3,4-dihydroxy 2-butanone 4-phosphate synthase / GTP cyclohydrolase II: L1440_00775.
(2) 2,5-Diamino-6-(5-phospho-D-ribosylamino)pyrimidin-4(3H)-one <=> 5-Amino-6-(5'-phosphoribosylamino)uracil. 2,5-Diamino-6-(5-phospho-D-ribosylamino)pyrimidin-4(3H)-one + H2O <=> 5-Amino-6-(5'-phosphoribosylamino)uracil + Ammonia (R03459, EC 3.5.4.26). Catalysed by diaminohydroxyphosphoribosylaminopyrimidine deaminase / 5-amino-6-(5-phosphoribosylamino)uracil reductase: L1440_00774.
(3) 5-Amino-6-(5'-phosphoribosylamino)uracil <=> 5-Amino-6-(5'-phospho-D-ribitylamino)uracil. 5-Amino-6-(5'-phospho-D-ribitylamino)uracil + NADP+ <=> 5-Amino-6-(5'-phosphoribosylamino)uracil + NADPH + H+ (R03458, EC 1.1.1.193). Catalysed by diaminohydroxyphosphoribosylaminopyrimidine deaminase / 5-amino-6-(5-phosphoribosylamino)uracil reductase: L1440_00774.
(4) 5-Amino-6-(5'-phospho-D-ribitylamino)uracil <=> 5-Amino-6-(1-D-ribitylamino)uracil. Reaction R07280. No gene is listed for this step.
(5) New starting compound: D-Ribulose 5-phosphate <=> L-3,4-Dihydroxybutan-2-one 4-phosphate. D-Ribulose 5-phosphate <=> L-3,4-Dihydroxybutan-2-one 4-phosphate + Formate (R07281, EC 4.1.99.12). Catalysed by 3,4-dihydroxy 2-butanone 4-phosphate synthase / GTP cyclohydrolase II: L1440_00775.
(6) 5-Amino-6-(1-D-ribitylamino)uracil + L-3,4-Dihydroxybutan-2-one 4-phosphate <=> 6,7-Dimethyl-8-(D-ribityl)lumazine. 5-Amino-6-(1-D-ribitylamino)uracil + L-3,4-Dihydroxybutan-2-one 4-phosphate <=> 6,7-Dimethyl-8-(D-ribityl)lumazine + 2 H2O + Orthophosphate (R04457, EC 2.5.1.78). Catalysed by 6,7-dimethyl-8-ribityllumazine synthase: L1440_00776.
(7) 6,7-Dimethyl-8-(D-ribityl)lumazine <=> Riboflavin. 2 6,7-Dimethyl-8-(D-ribityl)lumazine <=> Riboflavin + 5-Amino-6-(1-D-ribitylamino)uracil (R00066, EC 2.5.1.9). Catalysed by riboflavin synthase: L1440_00422.
(8) Riboflavin <=> FMN. ATP + Riboflavin <=> ADP + FMN (R00549, EC 2.7.1.26). Catalysed by riboflavin kinase / FMN adenylyltransferase: L1440_00094.
(9) FMN <=> FAD. ATP + FMN <=> Diphosphate + FAD (R00161, EC 2.7.7.2). Catalysed by riboflavin kinase / FMN adenylyltransferase: L1440_00094.

[C5 isoprenoid biosynthesis, non-mevalonate pathway (module M00096, partly present)]
(1) D-Glyceraldehyde 3-phosphate + Pyruvate <=> 1-Deoxy-D-xylulose 5-phosphate. Pyruvate + D-Glyceraldehyde 3-phosphate <=> 1-Deoxy-D-xylulose 5-phosphate + CO2 (R05636, EC 2.2.1.7). Catalysed by 1-deoxy-D-xylulose-5-phosphate synthase: L1440_00344.
(2) 1-Deoxy-D-xylulose 5-phosphate <=> 2-C-Methyl-D-erythritol 4-phosphate. 2-C-Methyl-D-erythritol 4-phosphate + NADP+ <=> 1-Deoxy-D-xylulose 5-phosphate + NADPH + H+ (R05688, EC 1.1.1.267). Catalysed by 1-deoxy-D-xylulose-5-phosphate reductoisomerase: L1440_00074.
(3) 2-C-Methyl-D-erythritol 4-phosphate <=> 4-(Cytidine 5'-diphospho)-2-C-methyl-D-erythritol. 2-C-Methyl-D-erythritol 4-phosphate + CTP <=> 4-(Cytidine 5'-diphospho)-2-C-methyl-D-erythritol + Diphosphate (R05633, EC 2.7.7.60). Catalysed by 2-C-methyl-D-erythritol 4-phosphate cytidylyltransferase: L1440_00485.
(4) 4-(Cytidine 5'-diphospho)-2-C-methyl-D-erythritol <=> 2-Phospho-4-(cytidine 5'-diphospho)-2-C-methyl-D-erythritol. 4-(Cytidine 5'-diphospho)-2-C-methyl-D-erythritol + ATP <=> 2-Phospho-4-(cytidine 5'-diphospho)-2-C-methyl-D-erythritol + ADP (R05634, EC 2.7.1.148). Catalysed by 4-diphosphocytidyl-2-C-methyl-D-erythritol kinase: L1440_00856.
(5) 2-Phospho-4-(cytidine 5'-diphospho)-2-C-methyl-D-erythritol <=> 2-C-Methyl-D-erythritol 2,4-cyclodiphosphate. 2-Phospho-4-(cytidine 5'-diphospho)-2-C-methyl-D-erythritol <=> 2-C-Methyl-D-erythritol 2,4-cyclodiphosphate + CMP (R05637, EC 4.6.1.12). Catalysed by 2-C-methyl-D-erythritol 2,4-cyclodiphosphate synthase: L1440_00456.
(6) 2-C-Methyl-D-erythritol 2,4-cyclodiphosphate <=> 1-Hydroxy-2-methyl-2-butenyl 4-diphosphate. 2-C-Methyl-D-erythritol 2,4-cyclodiphosphate + 2 Reduced ferredoxin <=> 1-Hydroxy-2-methyl-2-butenyl 4-diphosphate + H2O + 2 Oxidized ferredoxin (R08689, EC 1.17.7.1). Catalysed by (E)-4-hydroxy-3-methylbut-2-enyl-diphosphate synthase: L1440_00059. Alternatively: 1-Hydroxy-2-methyl-2-butenyl 4-diphosphate + H2O + Oxidized flavodoxin <=> 2-C-Methyl-D-erythritol 2,4-cyclodiphosphate + Reduced flavodoxin (R10859, EC 1.17.7.3). Catalysed by (E)-4-hydroxy-3-methylbut-2-enyl-diphosphate synthase: L1440_00059.
(7) 1-Hydroxy-2-methyl-2-butenyl 4-diphosphate <=> Isopentenyl diphosphate. 1-Hydroxy-2-methyl-2-butenyl 4-diphosphate + 2 Reduced ferredoxin + 2 H+ <=> Isopentenyl diphosphate + 2 Oxidized ferredoxin + H2O (R05884, EC 1.17.7.4). Catalysed by 4-hydroxy-3-methylbut-2-en-1-yl diphosphate reductase: L1440_00918.
(8) Isopentenyl diphosphate <=> Dimethylallyl diphosphate. Reaction R01123. No gene is listed for this step.

[Lysine biosynthesis, DAP aminotransferase pathway, aspartate => lysine (module M00527, partly present)]
(1) L-Aspartate <=> 4-Phospho-L-aspartate. ATP + L-Aspartate <=> ADP + 4-Phospho-L-aspartate (R00480, EC 2.7.2.4). Catalysed by aspartate kinase: L1440_00378.
(2) 4-Phospho-L-aspartate <=> L-Aspartate 4-semialdehyde. L-Aspartate 4-semialdehyde + Orthophosphate + NADP+ <=> 4-Phospho-L-aspartate + NADPH + H+ (R02291, EC 1.2.1.11). Catalysed by aspartate-semialdehyde dehydrogenase: L1440_00379.
(3) L-Aspartate 4-semialdehyde <=> (2S,4S)-4-Hydroxy-2,3,4,5-tetrahydrodipicolinate. L-Aspartate 4-semialdehyde + Pyruvate <=> (2S,4S)-4-Hydroxy-2,3,4,5-tetrahydrodipicolinate + H2O (R10147, EC 4.3.3.7). Catalysed by 4-hydroxy-tetrahydrodipicolinate synthase: L1440_00377.
(4) (2S,4S)-4-Hydroxy-2,3,4,5-tetrahydrodipicolinate <=> 2,3,4,5-Tetrahydrodipicolinate. 2,3,4,5-Tetrahydrodipicolinate + NAD+ + H2O <=> (2S,4S)-4-Hydroxy-2,3,4,5-tetrahydrodipicolinate + NADH + H+ (R04198, EC 1.17.1.8). Catalysed by 4-hydroxy-tetrahydrodipicolinate reductase: L1440_00380. Alternatively: 2,3,4,5-Tetrahydrodipicolinate + NADP+ + H2O <=> (2S,4S)-4-Hydroxy-2,3,4,5-tetrahydrodipicolinate + NADPH + H+ (R04199, EC 1.17.1.8). Catalysed by 4-hydroxy-tetrahydrodipicolinate reductase: L1440_00380.
(5) 2,3,4,5-Tetrahydrodipicolinate <=> LL-2,6-Diaminoheptanedioate. LL-2,6-Diaminoheptanedioate + 2-Oxoglutarate <=> 2,3,4,5-Tetrahydrodipicolinate + L-Glutamate + H2O (R07613, EC 2.6.1.83). Catalysed by LL-diaminopimelate aminotransferase: L1440_00407.
(6) LL-2,6-Diaminoheptanedioate <=> meso-2,6-Diaminoheptanedioate (R02735, EC 5.1.1.7). Catalysed by diaminopimelate epimerase: L1440_00452.
(7) meso-2,6-Diaminoheptanedioate <=> L-Lysine. Reaction R00451. No gene is listed for this step.

[Trehalose biosynthesis, D-glucose-1P => trehalose (module M00565, partly present)]
(1) D-Glucose 1-phosphate <=> ADP-glucose. ATP + D-Glucose 1-phosphate <=> Diphosphate + ADP-glucose (R00948, EC 2.7.7.27). Catalysed by glucose-1-phosphate adenylyltransferase: L1440_00517.
(2) ADP-glucose <=> Amylose. ADP-glucose + Amylose <=> ADP + Amylose (R02421, EC 2.4.1.21). Catalysed by starch synthase: L1440_00849.
(3) Amylose <=> Starch (R02110, EC 2.4.1.18). Catalysed by 1,4-alpha-glucan branching enzyme: L1440_00927.
(4) Starch <=> Maltodextrin. Starch + n H2O <=> (n+1) Maltodextrin (R11261, EC 3.2.1.68). Catalysed by isoamylase: L1440_00044.
(5) Maltodextrin <=> 1-alpha-D-[(1->4)-alpha-D-Glucosyl](n-1)-alpha-D-glucopyranoside. Reaction R01824. No gene is listed for this step.
(6) 1-alpha-D-[(1->4)-alpha-D-Glucosyl](n-1)-alpha-D-glucopyranoside <=> alpha,alpha-Trehalose. Reaction R11256. No gene is listed for this step.

[C10-C20 isoprenoid biosynthesis, bacteria (module M00364, partly present)]
(1) Dimethylallyl diphosphate + Isopentenyl diphosphate <=> Geranyl diphosphate. Dimethylallyl diphosphate + Isopentenyl diphosphate <=> Diphosphate + Geranyl diphosphate (R01658, EC 2.5.1.1). Catalysed by geranylgeranyl diphosphate synthase, type II: L1440_00662.
(2) Geranyl diphosphate + Isopentenyl diphosphate <=> trans,trans-Farnesyl diphosphate. Geranyl diphosphate + Isopentenyl diphosphate <=> Diphosphate + trans,trans-Farnesyl diphosphate (R02003, EC 2.5.1.10). Catalysed by geranylgeranyl diphosphate synthase, type II: L1440_00662.
(3) trans,trans-Farnesyl diphosphate + Isopentenyl diphosphate <=> Geranylgeranyl diphosphate. trans,trans-Farnesyl diphosphate + Isopentenyl diphosphate <=> Diphosphate + Geranylgeranyl diphosphate (R02061, EC 2.5.1.29). Catalysed by geranylgeranyl diphosphate synthase, type II: L1440_00662.

[Further reactions]
- trans-Anhydromevalonate 5-phosphate <=> Isopentenyl phosphate. trans-Anhydromevalonate 5-phosphate <=> Isopentenyl phosphate + CO2 (R12895, EC 4.1.1.126). Catalysed by flavin prenyltransferase: L1440_00225.
- Glycine <=> L-Serine. 5,10-Methylenetetrahydrofolate + Glycine + H2O <=> Tetrahydrofolate + L-Serine (R00945, EC 2.1.2.1). Catalysed by glycine hydroxymethyltransferase: L1440_00454.
- Glycine <=> Ammonia. Glycine + Tetrahydrofolate + NAD+ <=> 5,10-Methylenetetrahydrofolate + Ammonia + CO2 + NADH + H+ (R01221, EC 1.4.1.27). Catalysed by dihydrolipoyl dehydrogenase: L1440_00588; glycine cleavage system H protein: L1440_00289.
- Demethylmenaquinol <=> Menaquinol. Demethylmenaquinol + S-Adenosyl-L-methionine <=> Menaquinol + S-Adenosyl-L-homocysteine (R09736, EC 2.1.1.163). Catalysed by demethylmenaquinone methyltransferase / 2-methoxy-6-polyprenyl-1,4-benzoquinol methylase: L1440_00450.
- 4-Hydroxybenzoate + all-trans-Polyprenyl diphosphate <=> 4-Hydroxy-3-polyprenylbenzoate. all-trans-Polyprenyl diphosphate + 4-Hydroxybenzoate <=> 4-Hydroxy-3-polyprenylbenzoate + Diphosphate (R05000, EC 2.5.1.39). Catalysed by 4-hydroxybenzoate polyprenyltransferase: L1440_00224.
- 4-Hydroxy-3-polyprenylbenzoate <=> 2-Polyprenylphenol. 2-Polyprenylphenol + CO2 <=> 4-Hydroxy-3-polyprenylbenzoate (R04985, EC 4.1.1.98). Catalysed by flavin prenyltransferase: L1440_00225.
- 2-Methoxy-6-all-trans-polyprenyl-1,4-benzoquinol <=> 5-Methoxy-2-methyl-3-(all-trans-polyprenyl)benzene-1,4-diol. S-Adenosyl-L-methionine + 2-Methoxy-6-all-trans-polyprenyl-1,4-benzoquinol <=> S-Adenosyl-L-homocysteine + 5-Methoxy-2-methyl-3-(all-trans-polyprenyl)benzene-1,4-diol (R09737, EC 2.1.1.201). Catalysed by demethylmenaquinone methyltransferase / 2-methoxy-6-polyprenyl-1,4-benzoquinol methylase: L1440_00450.
- D-Mannose 6-phosphate <=> D-Mannose 1-phosphate (R01818, EC 5.4.2.8). Catalysed by phosphomannomutase: L1440_00302.
- Anthraniloyl-CoA <=> 2-Methylquinolin-4-ol. Anthraniloyl-CoA + 2 Malonyl-CoA <=> 2-Methylquinolin-4-ol + 3 CO2 + 3 CoA (R12049, EC 2.3.1.-). Catalysed by acyl carrier protein: L1440_00243.
- Indoleglycerol phosphate <=> Indole. Indoleglycerol phosphate <=> Indole + D-Glyceraldehyde 3-phosphate (R02340, EC 4.2.1.20). Catalysed by tryptophan synthase alpha chain: L1440_00173; tryptophan synthase beta chain: L1440_00172.
- (S)-Malate <=> Oxaloacetate. (S)-Malate + NAD+ <=> Oxaloacetate + NADH + H+ (R00342, EC 1.1.1.37). Catalysed by malate dehydrogenase: L1440_00392.
- Indoleglycerol phosphate <=> L-Tryptophan. L-Serine + Indoleglycerol phosphate <=> L-Tryptophan + D-Glyceraldehyde 3-phosphate + H2O (R02722, EC 4.2.1.20). Catalysed by tryptophan synthase alpha chain: L1440_00173; tryptophan synthase beta chain: L1440_00172.
- Phenylpyruvate <=> L-Phenylalanine. L-Phenylalanine + 2-Oxoglutarate <=> Phenylpyruvate + L-Glutamate (R00694, EC 2.6.1.1). Catalysed by aspartate aminotransferase: L1440_00673.
- trans,trans-Farnesyl diphosphate <=> di-trans,poly-cis-Undecaprenyl diphosphate. trans,trans-Farnesyl diphosphate + 8 Isopentenyl diphosphate <=> di-trans,poly-cis-Undecaprenyl diphosphate + 8 Diphosphate (R06447, EC 2.5.1.31). Catalysed by undecaprenyl diphosphate synthase: L1440_00473.
- Acyl-carrier protein + Malonyl-CoA <=> Malonyl-[acyl-carrier protein]. Malonyl-CoA + Acyl-carrier protein <=> CoA + Malonyl-[acyl-carrier protein] (R01626, EC 2.3.1.39). Catalysed by [acyl-carrier-protein] S-malonyltransferase: L1440_00245.
- Acetyl-CoA <=> Malonyl-CoA. ATP + Acetyl-CoA + HCO3- <=> ADP + Orthophosphate + Malonyl-CoA (R00742, EC 6.4.1.2). Catalysed by acetyl-CoA carboxylase, biotin carboxylase subunit: L1440_00126; acetyl-CoA carboxylase carboxyl transferase subunit alpha: L1440_00272; acetyl-CoA carboxylase carboxyl transferase subunit beta: L1440_00300; acetyl-CoA carboxylase biotin carboxyl carrier protein: L1440_00125.
- Malonyl-CoA <=> Dodecanoyl-[acyl-carrier protein]. Malonyl-CoA + Acetyl-CoA <=> Dodecanoyl-[acyl-carrier protein] (R11671). Catalysed by 3-oxoacyl-[acyl-carrier protein] reductase: L1440_00244; enoyl-[acyl-carrier protein] reductase I: L1440_00105; [acyl-carrier-protein] S-malonyltransferase: L1440_00245.
- L-Aspartate <=> Oxaloacetate. L-Aspartate + 2-Oxoglutarate <=> Oxaloacetate + L-Glutamate (R00355, EC 2.6.1.1). Catalysed by aspartate aminotransferase: L1440_00673.
- Pyruvate <=> Phosphoenolpyruvate. ATP + Pyruvate <=> ADP + Phosphoenolpyruvate (R00200, EC 2.7.1.40). Catalysed by pyruvate kinase: L1440_00345.
- Pyruvate <=> Acetyl-CoA. Pyruvate + CoA + NAD+ <=> Acetyl-CoA + CO2 + NADH + H+ (R00209, EC 1.2.1.104). Catalysed by pyruvate dehydrogenase E1 component subunit alpha: L1440_00252; pyruvate dehydrogenase E1 component subunit beta: L1440_00253; dihydrolipoyl dehydrogenase: L1440_00588; pyruvate dehydrogenase E2 component (dihydrolipoyllysine-residue acetyltransferase): L1440_00254.
- Oxaloacetate <=> Phosphoenolpyruvate. GTP + Oxaloacetate <=> GDP + Phosphoenolpyruvate + CO2 (R00431, EC 4.1.1.32). Catalysed by phosphoenolpyruvate carboxykinase (GTP): L1440_00754.
- Oxaloacetate <=> Phosphoenolpyruvate. ITP + Oxaloacetate <=> IDP + Phosphoenolpyruvate + CO2 (R00726, EC 4.1.1.32). Catalysed by phosphoenolpyruvate carboxykinase (GTP): L1440_00754.
- 4-Coumarate <=> 4-Hydroxystyrene. 4-Coumarate <=> 4-Hydroxystyrene + CO2 (R02952, EC 4.1.1.102). Catalysed by flavin prenyltransferase: L1440_00225.
- L-Tyrosine <=> 3-(4-Hydroxyphenyl)pyruvate. L-Tyrosine + 2-Oxoglutarate <=> 3-(4-Hydroxyphenyl)pyruvate + L-Glutamate (R00734, EC 2.6.1.1). Catalysed by aspartate aminotransferase: L1440_00673.
- Dimethylallyl diphosphate <=> tRNA containing 6-isopentenyladenosine. Dimethylallyl diphosphate + tRNA adenine <=> Diphosphate + tRNA containing 6-isopentenyladenosine (R01122, EC 2.5.1.75). Catalysed by tRNA dimethylallyltransferase: L1440_00818.
- Dimethylallyl diphosphate <=> 1-Hydroxy-2-methyl-2-butenyl 4-diphosphate. Dimethylallyl diphosphate + 2 Oxidized ferredoxin + H2O <=> 1-Hydroxy-2-methyl-2-butenyl 4-diphosphate + 2 Reduced ferredoxin + 2 H+ (R08210, EC 1.17.7.4). Catalysed by 4-hydroxy-3-methylbut-2-en-1-yl diphosphate reductase: L1440_00918.
- 3-[(1-Carboxyvinyl)oxy]benzoate <=> 6-Amino-6-deoxyfutalosine. S-Adenosyl-L-methionine + 3-[(1-Carboxyvinyl)oxy]benzoate + H2O <=> 6-Amino-6-deoxyfutalosine + L-Methionine + HCO3- (R10667, EC 2.5.1.120). Catalysed by aminodeoxyfutalosine synthase: L1440_00448.
- Dehypoxanthine futalosine <=> Cyclic dehypoxanthine futalosine. Dehypoxanthine futalosine + S-Adenosyl-L-methionine <=> Cyclic dehypoxanthine futalosine + 5'-Deoxyadenosine + L-Methionine (R08588, EC 1.21.98.1). Catalysed by cyclic dehypoxanthinyl futalosine synthase: L1440_00819.
- L-Valine <=> 3-Methyl-2-oxobutanoic acid. L-Valine + H2O + NAD+ <=> 3-Methyl-2-oxobutanoic acid + Ammonia + NADH + H+ (R01434, EC 1.4.1.9). Catalysed by leucine dehydrogenase: L1440_00825.
- L-Isoleucine <=> (S)-3-Methyl-2-oxopentanoic acid. L-Isoleucine + NAD+ + H2O <=> (S)-3-Methyl-2-oxopentanoic acid + Ammonia + NADH + H+ (R02196, EC 1.4.1.9). Catalysed by leucine dehydrogenase: L1440_00825.
- 2-Oxoglutarate <=> Succinyl-CoA. 2-Oxoglutarate + CoA + NAD+ <=> Succinyl-CoA + CO2 + NADH + H+ (R08549, EC 1.2.1.105). Catalysed by 2-oxoglutarate dehydrogenase E1 component: L1440_00056; dihydrolipoyl dehydrogenase: L1440_00588; 2-oxoglutarate dehydrogenase E2 component (dihydrolipoamide succinyltransferase): L1440_00057, L1440_00417.
- Uroporphyrinogen I <=> Coproporphyrinogen I. Uroporphyrinogen I <=> Coproporphyrinogen I + 4 CO2 (R04972, EC 4.1.1.37). Catalysed by uroporphyrinogen decarboxylase: L1440_00795.
- Coproporphyrinogen III <=> Coproporphyrin III. Coproporphyrinogen III + 3 Oxygen <=> Coproporphyrin III + 3 Hydrogen peroxide (R04178, EC 1.3.3.15). Catalysed by protoporphyrinogen/coproporphyrinogen III oxidase: L1440_00793.
- 3-Phospho-D-glycerate <=> 3-Phospho-D-glyceroyl phosphate. ATP + 3-Phospho-D-glycerate <=> ADP + 3-Phospho-D-glyceroyl phosphate (R01512, EC 2.7.2.3). Catalysed by phosphoglycerate kinase: L1440_00736.
- 2-Phospho-D-glycerate <=> Phosphoenolpyruvate. 2-Phospho-D-glycerate <=> Phosphoenolpyruvate + H2O (R00658, EC 4.2.1.11). Catalysed by enolase 1/2/3: L1440_00618.
- 2-Phospho-D-glycerate <=> 3-Phospho-D-glycerate (R01518, EC 5.4.2.11). Catalysed by 2,3-bisphosphoglycerate-dependent phosphoglycerate mutase: L1440_00766.
- CDP-diacylglycerol <=> Phosphatidylserine. CDP-diacylglycerol + L-Serine <=> CMP + Phosphatidylserine (R01800, EC 2.7.8.8). Catalysed by CDP-diacylglycerol---serine O-phosphatidyltransferase: L1440_00882.
- Phosphatidylserine <=> Phosphatidylethanolamine. Phosphatidylserine <=> Phosphatidylethanolamine + CO2 (R02055, EC 4.1.1.65). Catalysed by phosphatidylserine decarboxylase: L1440_00742.
- Phosphatidate <=> CDP-diacylglycerol. CTP + Phosphatidate <=> Diphosphate + CDP-diacylglycerol (R01799, EC 2.7.7.41). Catalysed by phosphatidate cytidylyltransferase: L1440_00474.
- Phosphatidate <=> 1-Acyl-sn-glycerol 3-phosphate. Phosphatidate + CoA <=> 1-Acyl-sn-glycerol 3-phosphate + Acyl-CoA (R02241, EC 2.3.1.51). Catalysed by 1-acyl-sn-glycerol-3-phosphate acyltransferase: L1440_00476, L1440_00827.
- ADP <=> ATP. ATP + NDP <=> ADP + Nucleoside triphosphate (R00331, EC 2.7.4.6). Catalysed by nucleoside-diphosphate kinase: L1440_00529.
- sn-Glycerol 3-phosphate <=> Glycerone phosphate. sn-Glycerol 3-phosphate + NAD+ <=> Glycerone phosphate + NADH + H+ (R00842, EC 1.1.1.94). Catalysed by glycerol-3-phosphate dehydrogenase (NAD(P)+): L1440_00758.
- sn-Glycerol 3-phosphate <=> Glycerone phosphate. sn-Glycerol 3-phosphate + NADP+ <=> Glycerone phosphate + NADPH + H+ (R00844, EC 1.1.1.94). Catalysed by glycerol-3-phosphate dehydrogenase (NAD(P)+): L1440_00758.
- D-Ribulose 5-phosphate <=> D-Xylulose 5-phosphate (R01529, EC 5.1.3.1). Catalysed by ribulose-phosphate 3-epimerase: L1440_00123.
- 2-Polyprenyl-6-methoxy-1,4-benzoquinone <=> 2-Polyprenyl-3-methyl-6-methoxy-1,4-benzoquinone. 2-Polyprenyl-6-methoxy-1,4-benzoquinone + S-Adenosyl-L-methionine <=> 2-Polyprenyl-3-methyl-6-methoxy-1,4-benzoquinone + S-Adenosyl-L-homocysteine (R08774). Catalysed by demethylmenaquinone methyltransferase / 2-methoxy-6-polyprenyl-1,4-benzoquinol methylase: L1440_00450.
- D-Fructose 6-phosphate <=> D-Fructose 1,6-bisphosphate. ATP + D-Fructose 6-phosphate <=> ADP + D-Fructose 1,6-bisphosphate (R00756, EC 2.7.1.11). Catalysed by 6-phosphofructokinase 1: L1440_00208.
- D-Fructose 1,6-bisphosphate <=> Glycerone phosphate + D-Glyceraldehyde 3-phosphate (R01068, EC 4.1.2.13). Catalysed by fructose-bisphosphate aldolase, class I: L1440_00220.
- D-Glyceraldehyde 3-phosphate <=> Glycerone phosphate (R01015, EC 5.3.1.1). Catalysed by triosephosphate isomerase (TIM): L1440_00340.
- D-Glyceraldehyde 3-phosphate <=> 3-Phospho-D-glyceroyl phosphate. D-Glyceraldehyde 3-phosphate + Orthophosphate + NAD+ <=> 3-Phospho-D-glyceroyl phosphate + NADH + H+ (R01061, EC 1.2.1.12). Catalysed by glyceraldehyde 3-phosphate dehydrogenase (phosphorylating): L1440_00535.
- D-Glyceraldehyde 3-phosphate + D-Fructose 6-phosphate <=> D-Erythrose 4-phosphate + D-Xylulose 5-phosphate. D-Fructose 6-phosphate + D-Glyceraldehyde 3-phosphate <=> D-Erythrose 4-phosphate + D-Xylulose 5-phosphate (R01067, EC 2.2.1.1). Catalysed by transketolase: L1440_00801.
- D-Glyceraldehyde 3-phosphate + Sedoheptulose 7-phosphate <=> D-Xylulose 5-phosphate + D-Ribose 5-phosphate. Sedoheptulose 7-phosphate + D-Glyceraldehyde 3-phosphate <=> D-Ribose 5-phosphate + D-Xylulose 5-phosphate (R01641, EC 2.2.1.1). Catalysed by transketolase: L1440_00801.
- D-Ribose 5-phosphate <=> D-Ribulose 5-phosphate (R01056, EC 5.3.1.6). Catalysed by ribose 5-phosphate isomerase A: L1440_00218.
- D-Glyceraldehyde 3-phosphate + Sedoheptulose 7-phosphate <=> D-Erythrose 4-phosphate + D-Fructose 6-phosphate. Sedoheptulose 7-phosphate + D-Glyceraldehyde 3-phosphate <=> D-Erythrose 4-phosphate + D-Fructose 6-phosphate (R08575, EC 2.2.1.2). Catalysed by transaldolase: L1440_00320.
- D-Fructose 6-phosphate <=> D-Fructose 1,6-bisphosphate. Diphosphate + D-Fructose 6-phosphate <=> Orthophosphate + D-Fructose 1,6-bisphosphate (R00764, EC 2.7.1.90). Catalysed by diphosphate-dependent phosphofructokinase: L1440_00210.
- 2-Oxoadipate <=> Glutaryl-CoA. 2-Oxoadipate + CoA + NAD+ <=> Glutaryl-CoA + CO2 + NADH + H+ (R01933, EC 1.2.1.-). Catalysed by dihydrolipoyl dehydrogenase: L1440_00588; 2-oxoglutarate dehydrogenase E2 component (dihydrolipoamide succinyltransferase): L1440_00057, L1440_00417.
- Indole <=> L-Tryptophan. L-Serine + Indole <=> L-Tryptophan + H2O (R00674, EC 4.2.1.20). Catalysed by tryptophan synthase alpha chain: L1440_00173; tryptophan synthase beta chain: L1440_00172.
- L-Arginine <=> Agmatine. L-Arginine <=> Agmatine + CO2 (R00566, EC 4.1.1.19). Catalysed by arginine decarboxylase: L1440_00389.
- (S)-Malate <=> Fumarate. (S)-Malate <=> Fumarate + H2O (R01082, EC 4.2.1.2). Catalysed by fumarate hydratase, class II: L1440_00914.
- alpha-D-Glucose 6-phosphate <=> beta-D-Glucose 6-phosphate (R02739, EC 5.3.1.9). Catalysed by glucose-6-phosphate isomerase: L1440_00394.
- beta-D-Glucose 6-phosphate <=> D-Glucono-1,5-lactone 6-phosphate. beta-D-Glucose 6-phosphate + NADP+ <=> D-Glucono-1,5-lactone 6-phosphate + NADPH + H+ (R02736, EC 1.1.1.363, 1.1.1.49). Catalysed by glucose-6-phosphate 1-dehydrogenase: L1440_00188.
- D-Glucono-1,5-lactone 6-phosphate <=> 6-Phospho-D-gluconate. D-Glucono-1,5-lactone 6-phosphate + H2O <=> 6-Phospho-D-gluconate (R02035, EC 3.1.1.31). Catalysed by 6-phosphogluconolactonase: L1440_00189.
- 6-Phospho-D-gluconate <=> D-Ribulose 5-phosphate. 6-Phospho-D-gluconate + NADP+ <=> D-Ribulose 5-phosphate + CO2 + NADPH + H+ (R01528, EC 1.1.1.44). Catalysed by 6-phosphogluconate dehydrogenase: L1440_00066.
- 6-Phospho-D-gluconate <=> D-Ribulose 5-phosphate. 6-Phospho-D-gluconate + NAD+ <=> D-Ribulose 5-phosphate + CO2 + NADH + H+ (R10221, EC 1.1.1.343). Catalysed by 6-phosphogluconate dehydrogenase: L1440_00066.
- beta-D-Glucose 6-phosphate <=> D-Glucono-1,5-lactone 6-phosphate. beta-D-Glucose 6-phosphate + NAD+ <=> D-Glucono-1,5-lactone 6-phosphate + NADH + H+ (R10907, EC 1.1.1.363). Catalysed by glucose-6-phosphate 1-dehydrogenase: L1440_00188.
- alpha-D-Glucose 6-phosphate <=> beta-D-Fructose 6-phosphate (R02740, EC 5.3.1.9). Catalysed by glucose-6-phosphate isomerase: L1440_00394.
- alpha-D-Glucose 6-phosphate <=> D-Fructose 6-phosphate (R13199, EC 5.3.1.9). Catalysed by glucose-6-phosphate isomerase: L1440_00394.
- D-Glucose 6-phosphate <=> D-Fructose 6-phosphate (R00771, EC 5.3.1.9). Catalysed by glucose-6-phosphate isomerase: L1440_00394.
- Starch <=> D-Glucose 1-phosphate. Starch + Orthophosphate <=> Amylose + D-Glucose 1-phosphate (R02111, EC 2.4.1.1). Catalysed by glycogen phosphorylase: L1440_00255; 4-alpha-glucanotransferase: L1440_00088.
- Succinate <=> Succinyl-CoA. ATP + Succinate + CoA <=> ADP + Orthophosphate + Succinyl-CoA (R00405, EC 6.2.1.5). Catalysed by succinyl-CoA synthetase alpha subunit: L1440_00878; succinyl-CoA synthetase beta subunit: L1440_00877.
- Succinate <=> Fumarate. Quinone + Succinate <=> Hydroquinone + Fumarate (R02164, EC 1.3.5.1). Catalysed by succinate dehydrogenase flavoprotein subunit: L1440_00623; succinate dehydrogenase iron-sulfur subunit: L1440_00622; succinate dehydrogenase cytochrome b subunit: L1440_00624.
- Fe-coproporphyrin III <=> Coproporphyrin III. Fe-coproporphyrin III + 2 H+ <=> Coproporphyrin III + Fe2+ (R11329, EC 4.99.1.9). Catalysed by protoporphyrin/coproporphyrin ferrochelatase: L1440_00513.
- Aminofructose 6-phosphate <=> Iminoerythrose 4-phosphate. Aminofructose 6-phosphate + D-Ribose 5-phosphate <=> Iminoerythrose 4-phosphate + Sedoheptulose 7-phosphate (R06590, EC 2.2.1.1). Catalysed by transketolase: L1440_00801.
- AMP <=> ADP. ATP + AMP <=> 2 ADP (R00127, EC 2.7.4.3). Catalysed by adenylate kinase: L1440_00130.
- Xanthosine 5'-phosphate <=> Xanthosine. Xanthosine 5'-phosphate + H2O <=> Xanthosine + Orthophosphate (R02719, EC 3.1.3.5). Catalysed by 5'/3'-nucleotidase: L1440_00223.
- L-Leucine <=> 4-Methyl-2-oxopentanoate. L-Leucine + H2O + NAD+ <=> 4-Methyl-2-oxopentanoate + Ammonia + NADH + H+ (R01088, EC 1.4.1.9). Catalysed by leucine dehydrogenase: L1440_00825.
- Apo-[acyl-carrier protein] <=> Acyl-carrier protein. CoA + Apo-[acyl-carrier protein] <=> Adenosine 3',5'-bisphosphate + Acyl-carrier protein (R01625, EC 2.7.8.7). Catalysed by holo-[acyl-carrier protein] synthase: L1440_00101.
- 2-Octaprenyl-6-methoxy-1,4-benzoquinone <=> 2-Octaprenyl-3-methyl-6-methoxy-1,4-benzoquinone. 2-Octaprenyl-6-methoxy-1,4-benzoquinone + S-Adenosyl-L-methionine <=> 2-Octaprenyl-3-methyl-6-methoxy-1,4-benzoquinone + S-Adenosyl-L-homocysteine (R04990). Catalysed by demethylmenaquinone methyltransferase / 2-methoxy-6-polyprenyl-1,4-benzoquinol methylase: L1440_00450.
- (S)-3-Methyl-2-oxopentanoic acid + Enzyme N6-(lipoyl)lysine <=> [Dihydrolipoyllysine-residue (2-methylpropanoyl)transferase] S-(2-methylbutanoyl)dihydrolipoyllysine + CO2 (R04225, EC 1.2.4.4). Catalysed by 2-oxoisovalerate dehydrogenase E1 component: L1440_00354.
- Enzyme N6-(dihydrolipoyl)lysine + NAD+ <=> Enzyme N6-(lipoyl)lysine + NADH + H+ (R07618, EC 1.8.1.4). Catalysed by dihydrolipoyl dehydrogenase: L1440_00588.

[Other genes on the map]
- L1440_00865: putative glycerol-3-phosphate acyltransferase PlsX [K03621; EC 2.3.1.274]

[Modules complete in this genome]
- Shikimate pathway, phosphoenolpyruvate + erythrose-4P => chorismate (M00022)
- Heme biosynthesis, plants and bacteria, glutamate => heme (M00121)

[Related pathways]
- Glycolysis / Gluconeogenesis; Citrate cycle (TCA cycle); Pentose phosphate pathway; Mycolic acid biosynthesis; Ubiquinone and other terpenoid-quinone biosynthesis; Purine metabolism; Alanine, aspartate and glutamate metabolism; Glycine, serine and threonine metabolism; Monobactam biosynthesis; Cysteine and methionine metabolism; Valine, leucine and isoleucine degradation; Valine, leucine and isoleucine biosynthesis; Lysine biosynthesis; Phenylalanine, tyrosine and tryptophan biosynthesis; Starch and sucrose metabolism; Glycerophospholipid metabolism; Glyoxylate and dicarboxylate metabolism; Riboflavin metabolism; Pantothenate and CoA biosynthesis; Porphyrin metabolism; Terpenoid backbone biosynthesis
